One subsystem of AGORA2 Escherichia coli 2845350, a genome-scale metabolic model of Escherichia coli 2845350, version 2.01: 13 reactions and 11 genes.

- ATP + pantetheine <=> ADP + H+ + Pantetheine 4-phosphate in the cytosol. ATP:Pantothenate 4-Phosphotransferase (EC 2.7.1.33), encoded by 1116124.3.326_7.peg.
- ATP + H+ + Pantetheine 4-phosphate => Dephospho-CoA + Diphosphate in the cytosol. Phosphopantetheine Adenylyltransferase (Ec 2.7.7.3), encoded by 1116124.3.4147_15.peg.
- ATP + Dephospho-CoA => ADP + CoA + H+ in the cytosol. Dephospho Coenzyme A Kinase (EC 2.7.1.24), encoded by 1116124.3.224_12.peg.
- 2-Dehydropantoate <=> 3-methyl-2-oxobutanoate + formaldehyde in the cytosol. 2 dehydropantoate formaldehyde lyase 3 methyl 2 oxobutanoate forming, encoded by EC2845350_RS23135.
- 3-methyl-2-oxobutanoate + H2O + 5,10-Methylenetetrahydrofolate => 2-Dehydropantoate + 5,6,7,8-Tetrahydrofolate in the cytosol. 3-methyl-2-oxobutanoate hydroxymethyltransferase (EC 2.1.2.11), encoded by 1116124.3.256.peg.
- 2-Dehydropantoate + H+ + NADPH => NADP+ + (R)-Pantoate in the cytosol. 2-dehydropantoate 2-reductase (EC 1.1.1.169), encoded by 1116124.3.568.peg.
- beta-alanine + ATP + (R)-Pantoate => AMP + H+ + (R)-Pantothenate + Diphosphate in the cytosol. pantothenate synthase (EC 6.3.2.1), encoded by 1116124.3.255.peg.
- ATP + (R)-Pantothenate => D-4-Phosphopantothenate + ADP + H+ in the cytosol. Pantothenate Kinase (EC 2.7.1.33), encoded by 1116124.3.326_7.peg.
- D-4-Phosphopantothenate + ATP + L-cysteine => N-((R)-4-Phosphopantothenoyl)-L-cysteine + AMP + H+ + Diphosphate in the cytosol. Phosphopantothenate-Cysteine Ligase (EC 6.3.2.-, 6.3.2.5), encoded by EC2845350_RS21235.
- N-((R)-4-Phosphopantothenoyl)-L-cysteine + H+ => CO2 + Pantetheine 4-phosphate in the cytosol. Phosphopantothenoylcysteine Decarboxylase (EC 4.1.1.36), encoded by 1116124.3.4152.peg.
- D-4-Phosphopantothenate + CTP + L-cysteine => N-((R)-4-Phosphopantothenoyl)-L-cysteine + CMP + H+ + Diphosphate in the cytosol. (R)-4-Phosphopantothenate:L-Cysteine Ligase Ec:6.3.2.5, encoded by 1116124.3.4152.peg.
- apoprotein + CoA => acyl carrier protein + H+ + adenosine 3,5-bismonophosphate(4-) in the cytosol. acyl-carrier protein synthase (EC 2.7.8.7), encoded by EC2845350_RS15220.
- acyl carrier protein + H2O => apoprotein + H+ + Pantetheine 4-phosphate in the cytosol. [acyl-carrier-protein] phosphodiesterase (EC 3.1.4.14), encoded by EC2845350_RS02820.

Subsystem: CoA synthesis